One subsystem of BF_RA (itsamit/BovineGut), a genome-scale metabolic model of an organism or community that the file does not name: 179 reactions and 77 genes (part 1 of 2).
The model file names no subsystems; reactions are grouped by the subsystem or pathway that their identifiers have in BiGG, VMH, KEGG or MetaCyc, so a group may be only a fragment of its pathway.

1. L-methionine R-oxide transport via ABC system
   L-methionine R-oxide [extracellular space] + H2O [c0ra] + ATP [c0ra] => L-methionine R-oxide [c0ra] + ADP [c0ra] + Phosphate [c0ra] + H+ [c0ra]
   Genes: unknown gene and (fig|6666666.1104744.peg.2025) and (fig|6666666.1104744.peg.2024)

2. Lead (Pb+2) ABC transporter
   Pb [c0ra] + H2O [c0ra] + ATP [c0ra] => Pb [extracellular space] + ADP [c0ra] + Phosphate [c0ra] + H+ [c0ra]
   Genes: fig|6666666.1104744.peg.4022 or fig|6666666.1104744.peg.2270 or fig|6666666.1104744.peg.2549 or fig|6666666.1104744.peg.1163 or fig|6666666.1104744.peg.1701

3. salicin transport via PEP:Pyr PTS
   Salicin [extracellular space] + Phosphoenolpyruvate [c0ra] <=> Salicin-6P [c0ra] + Pyruvate [c0ra]
   Genes: (fig|6666666.1104744.peg.705) and unknown genes and (fig|6666666.1104744.peg.3462 or fig|6666666.1104744.peg.706) and unknown gene

4. D-glucosamine transport via PEP:Pyr PTS
   GLUM [extracellular space] + Phosphoenolpyruvate [c0ra] <=> D-Glucosamine phosphate [c0ra] + Pyruvate [c0ra]
   Genes: (fig|6666666.1104744.peg.705) and (fig|6666666.1104744.peg.3462 or fig|6666666.1104744.peg.706)

5. D-fructose transport via PEP:Pyr PTS
   D-Fructose [extracellular space] + Phosphoenolpyruvate [c0ra] <=> D-fructose-1-phosphate [c0ra] + Pyruvate [c0ra]
   Genes: unknown genes and (fig|6666666.1104744.peg.705) and (fig|6666666.1104744.peg.3462 or fig|6666666.1104744.peg.706) and unknown gene

6. mannitol transport via PEP:Pyr PTS
   D-Mannitol [extracellular space] + Phosphoenolpyruvate [c0ra] <=> D-mannitol-1-phosphate [c0ra] + Pyruvate [c0ra]
   Genes: unknown gene and (fig|6666666.1104744.peg.705) and unknown genes and (fig|6666666.1104744.peg.706 or fig|6666666.1104744.peg.3462)

7. maltose transport via PEP:Pyr PTS
   Maltose [extracellular space] + Phosphoenolpyruvate [c0ra] <=> maltose-6-phosphate [c0ra] + Pyruvate [c0ra]
   Genes: (fig|6666666.1104744.peg.705) and unknown genes and (fig|6666666.1104744.peg.706 or fig|6666666.1104744.peg.3462)

8. sucrose transport via PEP:Pyr PTS
   Sucrose [extracellular space] + Phosphoenolpyruvate [c0ra] <=> 6-Phosphosucrose [c0ra] + Pyruvate [c0ra]
   Genes: (fig|6666666.1104744.peg.706 or fig|6666666.1104744.peg.3462) and (fig|6666666.1104744.peg.700) and (fig|6666666.1104744.peg.700) and (fig|6666666.1104744.peg.705)

9. Galactitol transport via PEP:Pyr PTS
   Dulcose [extracellular space] + Phosphoenolpyruvate [c0ra] <=> Galactitol 1-phosphate [c0ra] + Pyruvate [c0ra]
   Genes: unknown gene and (fig|6666666.1104744.peg.3462 or fig|6666666.1104744.peg.706) and unknown gene and (fig|6666666.1104744.peg.705) and unknown gene

10. arbutin transport via PEP:Pyr PTS
   Ursin [extracellular space] + Phosphoenolpyruvate [c0ra] <=> Arbutin-6P [c0ra] + Pyruvate [c0ra]
   Genes: (fig|6666666.1104744.peg.3462 or fig|6666666.1104744.peg.706) and unknown gene and (fig|6666666.1104744.peg.705) and unknown genes

11. D-sorbitol transport via PEP:Pyr PTS
   Sorbitol [extracellular space] + Phosphoenolpyruvate [c0ra] <=> Sorbitol 6-phosphate [c0ra] + Pyruvate [c0ra]
   Genes: (fig|6666666.1104744.peg.706 or fig|6666666.1104744.peg.3462) and unknown genes and (fig|6666666.1104744.peg.705) and unknown gene

12. D-mannose transport via PEP:Pyr PTS
   D-Mannose [extracellular space] + Phosphoenolpyruvate [c0ra] <=> D-mannose-6-phosphate [c0ra] + Pyruvate [c0ra]
   Genes: (fig|6666666.1104744.peg.3462 or fig|6666666.1104744.peg.706) and unknown genes and (fig|6666666.1104744.peg.705)

13. trehalose transport via PEP:Pyr PTS
   TRHL [extracellular space] + Phosphoenolpyruvate [c0ra] <=> Trehalose 6-phosphate [c0ra] + Pyruvate [c0ra]
   Genes: (fig|6666666.1104744.peg.705) and unknown gene and (fig|6666666.1104744.peg.706 or fig|6666666.1104744.peg.3462) and unknown gene

14. Na plus Proline L symporter
   L-Proline [extracellular space] + Na+ [extracellular space] <=> L-Proline [c0ra] + Na+ [c0ra]
   Genes: fig|6666666.1104744.peg.634

15. Cadmium translocating P type ATPase, EC 3.6.3.3, 3.6.3.46, 3.A.3.-.-
   Cd2+ [c0ra] + H2O [c0ra] + ATP [c0ra] => Cd2+ [extracellular space] + ADP [c0ra] + Phosphate [c0ra] + H+ [c0ra]
   Genes: fig|6666666.1104744.peg.1163 or fig|6666666.1104744.peg.4022 or fig|6666666.1104744.peg.2549 or fig|6666666.1104744.peg.2270 or fig|6666666.1104744.peg.1701

16. H2Ot5
   H2O [c0ra] <=> H2O [extracellular space]
   Genes: unknown gene

17. chromate transport out via proton antiport, EC 2.A.51.-.-
   H+ [extracellular space] + chromate [c0ra] <=> chromate [extracellular space] + H+ [c0ra]
   Genes: fig|6666666.1104744.peg.2014 or fig|6666666.1104744.peg.2013

18. chromate transport out via proton antiport, EC 2.A.51.-.-
   chromate [c0bf] + H+ [extracellular space] <=> H+ [c0bf] + chromate [extracellular space]
   Genes: fig|6666666.1032887.peg.1253

19. Ammonia transport via diffusion
   NH3 [extracellular space] <=> NH3 [c0ra]
   Genes: fig|6666666.1104744.peg.4254

20. arginine/ornithine antiporter
   L-Arginine [extracellular space] + Ornithine [c0ra] <=> Ornithine [extracellular space] + L-Arginine [c0ra]
   Genes: fig|6666666.1104744.peg.1630

21. hexanesulfonate transport via ABC system
   hexanesulfonate [extracellular space] + H2O [c0ra] + ATP [c0ra] => hexanesulfonate [c0ra] + ADP [c0ra] + Phosphate [c0ra] + H+ [c0ra]
   Genes: unknown gene and (fig|6666666.1104744.peg.4040) and unknown gene

22. NMN permease
   Nicotinamide ribonucleotide [extracellular space] <=> Nicotinamide ribonucleotide [c0ra]
   Genes: fig|6666666.1104744.peg.2273

23. nonpolar amino acid transporting ATPase, EC 3.6.3.22
   L-Methionine [extracellular space] + H2O [c0ra] + ATP [c0ra] <=> ADP [c0ra] + Phosphate [c0ra] + L-Methionine [c0ra] + H+ [c0ra]
   Genes: (fig|6666666.1104744.peg.2024) and (fig|6666666.1104744.peg.2025) and unknown gene

24. cytochrome oxidase bo3 (ubiquinol-8: 2.5 protons)
   Ubiquinol-8 [c0ra] + 0.5 O2 [c0ra] + 2.5 H+ [c0ra] => Ubiquinone-8 [c0ra] + H2O [c0ra] + 2.5 H+ [extracellular space]
   Genes: unknown genes and (fig|6666666.1104744.peg.887) and unknown genes Closed in the default model.

25. zinc transport via ABC system, EC 3.A.1.15.-, 7.2.2.s
   Zn2+ [extracellular space] + H2O [c0ra] + ATP [c0ra] => Zn2+ [c0ra] + ADP [c0ra] + Phosphate [c0ra] + H+ [c0ra]
   Genes: (fig|6666666.1104744.peg.4065) and unknown genes

26. ethanesulfonate transport via ABC system
   ethanesulfonate [extracellular space] + H2O [c0ra] + ATP [c0ra] => ethanesulfonate [c0ra] + ADP [c0ra] + Phosphate [c0ra] + H+ [c0ra]
   Genes: unknown gene and (fig|6666666.1104744.peg.4040) and unknown gene

27. ATP phosphohydrolase taurine importing, EC 3.6.3.36, 3.A.1.17.-
   Taurine [extracellular space] + H2O [c0ra] + ATP [c0ra] => ADP [c0ra] + Phosphate [c0ra] + H+ [c0ra] + Taurine [c0ra]
   Genes: unknown gene and (fig|6666666.1104744.peg.4040) and unknown gene

28. D methionine transport via ABC system, EC 7.4.2.j
   D-Methionine [extracellular space] + H2O [c0ra] + ATP [c0ra] => D-Methionine [c0ra] + ADP [c0ra] + Phosphate [c0ra] + H+ [c0ra]
   Genes: (fig|6666666.1104744.peg.2025) and (fig|6666666.1104744.peg.2024) and unknown gene

29. N-Acetyl-D-glucosamine transport via PEP:Pyr PTS
   N-Acetyl-D-glucosamine [extracellular space] + Phosphoenolpyruvate [c0ra] => Pyruvate [c0ra] + N-Acetyl-D-glucosamine 6-phosphate [c0ra]
   Genes: unknown gene and (fig|6666666.1104744.peg.706 or fig|6666666.1104744.peg.3462) and unknown gene and (fig|6666666.1104744.peg.705) Closed in the default model.

30. riboflavin transport in via proton symport
   Riboflavin [extracellular space] + H+ [extracellular space] <=> H+ [c0ra] + Riboflavin [c0ra]
   Genes: fig|6666666.1104744.peg.457

31. ATP phosphohydrolase disaccharide importing, EC 3.6.3.18
   Amylotriose [extracellular space] + H2O [c0ra] + ATP [c0ra] => Amylotriose [c0ra] + ADP [c0ra] + Phosphate [c0ra] + H+ [c0ra]
   Genes: (fig|6666666.1104744.peg.2363) and unknown genes

32. Maltose-ABC transport, EC 3.6.3.18, 3.6.3.19, 3.A.1.1.-
   H2O [c0ra] + ATP [c0ra] + Maltose [extracellular space] => ADP [c0ra] + Phosphate [c0ra] + H+ [c0ra] + Maltose [c0ra]
   Genes: fig|6666666.1104744.peg.2363

33. Isethionate transport via ABC system
   Isethionate [extracellular space] + H2O [c0ra] + ATP [c0ra] => Isethionate [c0ra] + ADP [c0ra] + Phosphate [c0ra] + H+ [c0ra]
   Genes: (fig|6666666.1104744.peg.4040) and unknown genes

34. butanesulfonate transport via ABC system
   butanesulfonate [extracellular space] + H2O [c0ra] + ATP [c0ra] => butanesulfonate [c0ra] + ADP [c0ra] + Phosphate [c0ra] + H+ [c0ra]
   Genes: unknown gene and (fig|6666666.1104744.peg.4040) and unknown gene

35. ATP phosphohydrolase ferric ion transporting, EC 3.6.3.30, 7.2.2.e
   fe3 [extracellular space] + H2O [c0ra] + ATP [c0ra] => fe3 [c0ra] + ADP [c0ra] + Phosphate [c0ra] + H+ [c0ra]
   Genes: unknown gene

36. Proton sodium antiport
   H+ [c0ra] + Na+ [extracellular space] <=> H+ [extracellular space] + Na+ [c0ra]
   Genes: fig|6666666.1104744.peg.3286

37. cobalt transport in/out via permease (no H+)
   Co2+ [c0ra] <=> Co2+ [extracellular space]
   Genes: fig|6666666.1104744.peg.452

38. cobalt transport in/out via permease (no H+)
   Co2+ [c0bf] <=> Co2+ [extracellular space]
   Genes: fig|6666666.1032887.peg.1992

39. L-methionine S-oxide transport via ABC system
   L-Methionine S-oxide [extracellular space] + H2O [c0ra] + ATP [c0ra] => L-Methionine S-oxide [c0ra] + ADP [c0ra] + Phosphate [c0ra] + H+ [c0ra]
   Genes: (fig|6666666.1104744.peg.2024) and (fig|6666666.1104744.peg.2025) and unknown gene

40. Mercury (Hg+2) ABC transporter
   Hg2+ [c0ra] + H2O [c0ra] + ATP [c0ra] => Hg2+ [extracellular space] + ADP [c0ra] + Phosphate [c0ra] + H+ [c0ra]
   Genes: fig|6666666.1104744.peg.1163 or fig|6666666.1104744.peg.4022 or fig|6666666.1104744.peg.2549 or fig|6666666.1104744.peg.2270 or fig|6666666.1104744.peg.1701

41. cysteate transport via ABC system
   L-Cysteate [extracellular space] + H2O [c0ra] + ATP [c0ra] => ADP [c0ra] + Phosphate [c0ra] + H+ [c0ra] + L-Cysteate [c0ra]
   Genes: unknown gene and (fig|6666666.1104744.peg.4040) and unknown gene

42. D glucose transport via PEP Pyr PTS
   D-Glucose [extracellular space] + Phosphoenolpyruvate [c0ra] => Pyruvate [c0ra] + D-glucose-6-phosphate [c0ra]
   Genes: unknown genes and (fig|6666666.1104744.peg.705) and (fig|6666666.1104744.peg.706 or fig|6666666.1104744.peg.3462) Closed in the default model.

43. phosphate transport inout via three Na plus symporter, EC 2.A.58.-.-
   Phosphate [extracellular space] + 3 Na+ [extracellular space] <=> Phosphate [c0ra] + 3 Na+ [c0ra]
   Genes: fig|6666666.1104744.peg.474 or fig|6666666.1104744.peg.2041

44. MOPS transport via ABC system
   MOPS [extracellular space] + H2O [c0ra] + ATP [c0ra] => MOPS [c0ra] + ADP [c0ra] + Phosphate [c0ra] + H+ [c0ra]
   Genes: unknown genes and (fig|6666666.1104744.peg.4040)

45. Hypoxanthine ion-coupled transport
   HYXN [extracellular space] + H+ [extracellular space] => H+ [c0ra] + HYXN [c0ra]
   Genes: fig|6666666.1104744.peg.1277 Closed in the default model.

46. sulfoacetate transport via ABC system
   Sulfoacetate [extracellular space] + H2O [c0ra] + ATP [c0ra] => Sulfoacetate [c0ra] + ADP [c0ra] + Phosphate [c0ra] + H+ [c0ra]
   Genes: unknown genes and (fig|6666666.1104744.peg.4040)

47. sulfate transport in via proton symport, EC 2.A.53.-.-
   Sulfate [extracellular space] + H+ [extracellular space] <=> Sulfate [c0ra] + H+ [c0ra]
   Genes: fig|6666666.1104744.peg.3037

48. maltohexaose transport via ABC system
   Maltohexaose [extracellular space] + H2O [c0ra] + ATP [c0ra] => ADP [c0ra] + Phosphate [c0ra] + H+ [c0ra] + Maltohexaose [c0ra]
   Genes: fig|6666666.1104744.peg.2363

49. Biotin ABC transporter
   BIOT [extracellular space] + H2O [c0ra] + ATP [c0ra] => ADP [c0ra] + Phosphate [c0ra] + H+ [c0ra] + BIOT [c0ra]
   Genes: fig|6666666.1104744.peg.1837 or fig|6666666.1104744.peg.3990

50. O2 transport via diffusion
   O2 [extracellular space] <=> O2 [c0ra]
   Genes: unknown gene

51. methanesulfonate transport via ABC system
   methanesulfonate [extracellular space] + H2O [c0ra] + ATP [c0ra] => methanesulfonate [c0ra] + ADP [c0ra] + Phosphate [c0ra] + H+ [c0ra]
   Genes: unknown genes and (fig|6666666.1104744.peg.4040)

52. Uracil permease, EC 2.A.40.-.-
   Uracil [extracellular space] + H+ [extracellular space] <=> H+ [c0ra] + Uracil [c0ra]
   Genes: fig|6666666.1104744.peg.1274

53. CO2 transporter via diffusion
   CO2 [extracellular space] <=> CO2 [c0ra]
   Genes: unknown gene

54. TYRt6, EC 2.A.3.1.-
   L-Tyrosine [extracellular space] + H+ [extracellular space] => H+ [c0ra] + L-Tyrosine [c0ra]
   Genes: unknown gene

55. dTTP reversible uniport
   TTP [extracellular space] => TTP [c0ra]
   Genes: unknown gene

56. Octadecanoate transport via proton symport
   ocdca [extracellular space] + H+ [extracellular space] => H+ [c0ra] + ocdca [c0ra]
   Genes: unknown gene

57. oligopeptide transporting ATPase, EC 3.6.3.23, 3.A.1.5.-
   Ala-Leu [extracellular space] + ATP [c0ra] + H2O [c0ra] => Phosphate [c0ra] + ADP [c0ra] + Ala-Leu [c0ra] + H+ [c0ra]
   Genes: unknown gene

58. L-tryptophan transport in via proton symport, EC 2.A.3.1.-
   L-Tryptophan [extracellular space] + H+ [extracellular space] => H+ [c0ra] + L-Tryptophan [c0ra]
   Genes: unknown gene

59. Heme transport via ABC system
   Heme [extracellular space] + ATP [c0ra] + H2O [c0ra] => Heme [c0ra] + H+ [c0ra] + ADP [c0ra] + Phosphate [c0ra]
   Genes: unknown gene

60. Menaquinone transport
   Menaquinone 7 [extracellular space] => Menaquinone 7 [c0ra]
   Genes: unknown gene

61. spermidine transport via ABC system, EC 3.6.3.31
   Spermidine [extracellular space] + ATP [c0ra] + H2O [c0ra] => Phosphate [c0ra] + H+ [c0ra] + ADP [c0ra] + Spermidine [c0ra]
   Genes: unknown gene

62. chlorideion transport out via diffusion
   Cl- [extracellular space] => Cl- [c0ra]
   Genes: unknown gene

63. manganese transport in via proton symport, EC 2.A.55.-.-
   Mn2+ [extracellular space] + H+ [extracellular space] => Mn2+ [c0ra] + H+ [c0ra]
   Genes: unknown gene

64. M-diaminopimelic acid ABC transport, EC 7.4.2.-
   meso-2,6-Diaminopimelate [extracellular space] + ATP [c0ra] + H2O [c0ra] => H+ [c0ra] + ADP [c0ra] + Phosphate [c0ra] + meso-2,6-Diaminopimelate [c0ra]
   Genes: unknown gene

65. ammonium transport out via K+ antiport
   K+ [extracellular space] + NH3 [c0ra] => K+ [c0ra] + NH3 [extracellular space]
   Genes: unknown gene Closed in the default model.

66. Stachyose transport in via proton symport
   Stachyose [extracellular space] + H+ [extracellular space] => H+ [c0ra] + Stachyose [c0ra]
   Genes: unknown gene

67. PHEt6, EC 2.A.3.1.-
   L-Phenylalanine [extracellular space] + H+ [extracellular space] => H+ [c0ra] + L-Phenylalanine [c0ra]
   Genes: unknown gene

68. folate transport via proton simport
   Folate [extracellular space] + H+ [extracellular space] => Folate [c0ra] + H+ [c0ra]
   Genes: unknown gene

69. ATP-dependent permease AUS1
   Lanosterol [extracellular space] => Lanosterol [c0ra]
   Genes: unknown gene

70. calcium transport in/out via proton antiporter, EC 2.A.19.-.-
   Ca2+ [extracellular space] + H+ [c0ra] => Ca2+ [c0ra] + H+ [extracellular space]
   Genes: unknown gene

71. Branched chain amino acid:H+ symporter (Isoleucine)
   L-Isoleucine [extracellular space] + H+ [extracellular space] => L-Isoleucine [c0ra] + H+ [c0ra]
   Genes: unknown gene

72. Thiamine transporter
   Thiamin [extracellular space] + H+ [extracellular space] => Thiamin [c0ra] + H+ [c0ra]
   Genes: unknown gene

73. oligopeptide transporting ATPase, EC 3.6.3.23, 3.A.1.5.-
   Ala-His [extracellular space] + ATP [c0ra] + H2O [c0ra] => Phosphate [c0ra] + ADP [c0ra] + H+ [c0ra] + Ala-His [c0ra]
   Genes: unknown gene

74. CoA transporter
   CoA [extracellular space] => CoA [c0ra]
   Genes: unknown gene

75. ADNt2r
   Adenosine [extracellular space] + H+ [extracellular space] => Adenosine [c0ra] + H+ [c0ra]
   Genes: unknown gene

76. rxn Glucose TRANS 2
   D-Glucose [extracellular space] <=> D-Glucose [c0ra]

77. rxn Fe TRANS 2
   Fe2+ [extracellular space] <=> Fe2+ [c0ra]

78. rxn N2 TRANS 2
   N2 [extracellular space] <=> N2 [c0ra]

79. rxn cpd10516 TRANS 2
   fe3 [extracellular space] => fe3 [c0ra] Closed in the default model.

80. rxn PPi TRANS 2
   PPi [extracellular space] <=> PPi [c0ra]

81. potassium transport out via proton antiport, EC 2.A.37.-.-
   H+ [extracellular space] + K+ [c0ra] <=> H+ [c0ra] + K+ [extracellular space]

82. Transport of dicarboxylates extracellular, EC 2.A.56.-.-
   Fumarate [extracellular space] + H+ [extracellular space] <=> Fumarate [c0bf] + H+ [c0bf]
   Genes: fig|6666666.1032887.peg.688 or fig|6666666.1032887.peg.684

83. Transport of succinate extracellular, EC 2.A.56.-.-
   Succinate [extracellular space] + H+ [extracellular space] <=> Succinate [c0bf] + H+ [c0bf]
   Genes: fig|6666666.1032887.peg.688 or fig|6666666.1032887.peg.684

84. L-methionine R-oxide transport via ABC system
   H2O [c0bf] + ATP [c0bf] + L-methionine R-oxide [extracellular space] => L-methionine R-oxide [c0bf] + ADP [c0bf] + Phosphate [c0bf] + H+ [c0bf]
   Genes: unknown gene and (fig|6666666.1032887.peg.721 or fig|6666666.1032887.peg.3148) and (fig|6666666.1032887.peg.722 or fig|6666666.1032887.peg.3147)

85. Lead (Pb+2) ABC transporter
   Pb [c0bf] + H2O [c0bf] + ATP [c0bf] => ADP [c0bf] + Phosphate [c0bf] + H+ [c0bf] + Pb [extracellular space]
   Genes: fig|6666666.1032887.peg.3184 or fig|6666666.1032887.peg.83 or fig|6666666.1032887.peg.1150 or fig|6666666.1032887.peg.3390

86. oligopeptide transporting ATPase, EC 3.6.3.23, 3.A.1.5.-
   L-alanylglycine [extracellular space] + H2O [c0bf] + ATP [c0bf] => L-alanylglycine [c0bf] + ADP [c0bf] + Phosphate [c0bf] + H+ [c0bf]
   Genes: fig|6666666.1032887.peg.2751

87. Dipeptide transport via ABC system (ala-thr), EC 3.A.1.5.-
   ala-L-Thr-L [extracellular space] + H2O [c0bf] + ATP [c0bf] => ala-L-Thr-L [c0bf] + ADP [c0bf] + Phosphate [c0bf] + H+ [c0bf]
   Genes: fig|6666666.1032887.peg.2751

88. Dipeptide transport via ABC system (ala-glu), EC 3.A.1.5.-
   ala-L-glu-L [extracellular space] + H2O [c0bf] + ATP [c0bf] => ala-L-glu-L [c0bf] + ADP [c0bf] + Phosphate [c0bf] + H+ [c0bf]
   Genes: fig|6666666.1032887.peg.2751

89. salicin transport via PEP:Pyr PTS
   Phosphoenolpyruvate [c0bf] + Salicin [extracellular space] <=> Salicin-6P [c0bf] + Pyruvate [c0bf]
   Genes: unknown gene and (fig|6666666.1032887.peg.602) and unknown genes

90. D-glucosamine transport via PEP:Pyr PTS
   Phosphoenolpyruvate [c0bf] + GLUM [extracellular space] <=> D-Glucosamine phosphate [c0bf] + Pyruvate [c0bf]
   Genes: unknown gene and (fig|6666666.1032887.peg.602)

91. D-fructose transport via PEP:Pyr PTS
   Phosphoenolpyruvate [c0bf] + D-Fructose [extracellular space] <=> D-fructose-1-phosphate [c0bf] + Pyruvate [c0bf]
   Genes: (fig|6666666.1032887.peg.600) and (fig|6666666.1032887.peg.602) and (fig|6666666.1032887.peg.600) and unknown gene and (fig|6666666.1032887.peg.600)

92. mannitol transport via PEP:Pyr PTS
   Phosphoenolpyruvate [c0bf] + D-Mannitol [extracellular space] <=> D-mannitol-1-phosphate [c0bf] + Pyruvate [c0bf]
   Genes: unknown genes and (fig|6666666.1032887.peg.602)

Subsystem: Transport